Histidine metabolism in Escherichia coli str. K-12 substr. MG1655
Subsystem of iML1515_trimmed_glc (PhysiCelldFBA/dfba_sbml_models), a genome-scale metabolic model of Escherichia coli str. K-12 substr. MG1655. It holds 10 reactions and 9 genes.
The model file names no subsystems; reactions are grouped by the subsystem or pathway that their identifiers have in BiGG, VMH, KEGG or MetaCyc, so a group may be only a fragment of its pathway.

- ATP + Alpha-D-Ribose 5-phosphate ⇌ AMP + H+ + 5-Phospho-alpha-D-ribose 1-diphosphate in the cytosol. Phosphoribosylpyrophosphate synthetase (EC 2.7.6.1), encoded by prs.
- ATP + 5-Phospho-alpha-D-ribose 1-diphosphate → Diphosphate + 1-(5-Phosphoribosyl)-ATP in the cytosol. ATP phosphoribosyltransferase (EC 2.4.2.17), encoded by hisG.
- H2O + 1-(5-Phosphoribosyl)-ATP → H+ + Diphosphate + 1-(5-Phosphoribosyl)-AMP in the cytosol. Phosphoribosyl-ATP pyrophosphatase (EC 3.6.1.31), encoded by hisI.
- H2O + 1-(5-Phosphoribosyl)-AMP → 1-(5-Phosphoribosyl)-5-[(5-phosphoribosylamino)methylideneamino]imidazole-4-carboxamide in the cytosol. Phosphoribosyl-AMP cyclohydrolase (EC 3.5.4.19), encoded by hisI.
- 1-(5-Phosphoribosyl)-5-[(5-phosphoribosylamino)methylideneamino]imidazole-4-carboxamide → 5-[(5-phospho-1-deoxyribulos-1-ylamino)methylideneamino]-1-(5-phosphoribosyl)imidazole-4-carboxamide in the cytosol. 1-(5-phosphoribosyl)-5-[(5-phosphoribosylamino)methylideneamino)imidazole-4-carboxamide isomerase (EC 5.3.1.16), encoded by hisA.
- L-Glutamine + 5-[(5-phospho-1-deoxyribulos-1-ylamino)methylideneamino]-1-(5-phosphoribosyl)imidazole-4-carboxamide → 5-Amino-1-(5-Phospho-D-ribosyl)imidazole-4-carboxamide + D-erythro-1-(Imidazol-4-yl)glycerol 3-phosphate + L-Glutamate + H+ in the cytosol. Imidazole-glycerol-3-phosphate synthase (EC 4.1.3.-, 2.4.2.-), encoded by hisH and hisF.
- D-erythro-1-(Imidazol-4-yl)glycerol 3-phosphate → H2O + 3-(Imidazol-4-yl)-2-oxopropyl phosphate in the cytosol. Imidazoleglycerol-phosphate dehydratase (EC 4.2.1.19), encoded by hisB.
- L-Glutamate + 3-(Imidazol-4-yl)-2-oxopropyl phosphate → 2-Oxoglutarate + L-Histidinol phosphate in the cytosol. Histidinol-phosphate transaminase (EC 2.6.1.9), encoded by hisC.
- H2O + L-Histidinol phosphate → L-Histidinol + Phosphate in the cytosol. Histidinol-phosphatase (EC 3.1.3.15), encoded by hisB.
- H2O + L-Histidinol + 2 NAD+ → 3 H+ + L-Histidine + 2 NADH in the cytosol. Histidinol dehydrogenase (EC 1.1.1.23), encoded by hisD.